One subsystem of Path2Models BMID000000142145, a genome-scale metabolic model of Chlamydia trachomatis L2/434/Bu(i): 1 reaction and 1 gene.
The model assigns no subsystems; reactions are grouped by the KEGG pathway of their KEGG reaction, so a group may be only a fragment of its pathway. Arrows are two-way because the pipeline did not curate directions.

reaction | equation | compartment | EC | gene rule | PMID
D-glyceraldehyde-3-phosphate aldose-ketose-isomerase | glycerone phosphate <=> D-glyceraldehyde 3-phosphate | intracellular | 5.3.1.1 | MetaCyc_GJU4_346_MONOMER | -

Subsystem: Inositol phosphate metabolism